Cardiolipin Biosynthesis CL(8:0/12:0/a-17:0/22:0) (SMP0668284)

Organism: Rattus norvegicus
Category: Metabolite Pathway / Metabolic
Propagated by homology from SMP0227286

Description
Cardiolipin (CL) is an important component of the inner mitochondrial membrane where it constitutes about 20% of the total lipid composition. It is essential for the optimal function of numerous enzymes that are involved in mitochondrial energy metabolism (Wikipedia). Cardiolipin biosynthesis occurs mainly in the mitochondria, but there also exists an alternative synthesis route for CDP-diacylglycerol that takes place in the endoplasmic reticulum. This second route may supplement this pathway. All membrane-localized enzymes are coloured dark green in the image. First, dihydroxyacetone phosphate (or glycerone phosphate) from glycolysis is used by the cytosolic enzyme glycerol-3-phosphate dehydrogenase [NAD(+)] to synthesize sn-glycerol 3-phosphate. Second, the mitochondrial outer membrane enzyme glycerol-3-phosphate acyltransferase esterifies an acyl-group to the sn-1 position of sn-glycerol 3-phosphate to form 1-acyl-sn-glycerol 3-phosphate (lysophosphatidic acid or LPA). Third, the enzyme 1-acyl-sn-glycerol-3-phosphate acyltransferase converts LPA into phosphatidic acid (PA or 1,2-diacyl-sn-glycerol 3-phosphate) by esterifying an acyl-group to the sn-2 position of the glycerol backbone. PA is then transferred to the inner mitochondrial membrane to continue cardiolipin synthesis. Fourth, magnesium-dependent phosphatidate cytidylyltransferase catalyzes the conversion of PA into CDP-diacylglycerol. Fifth, CDP-diacylglycerol--glycerol-3-phosphate 3-phosphatidyltransferase synthesizes phosphatidylglycerophosphate (PGP). Sixth, phosphatidylglycerophosphatase and protein-tyrosine phosphatase dephosphorylates PGP to form phosphatidylglycerol (PG). Last, cardiolipin synthase catalyzes the synthesis of cardiolipin by transferring a phosphatidyl group from a second CDP-diacylglycerol to PG. It requires a divalent metal cation cofactor.

References
PMID 15057822, PMID 22673903, PMID 15489334, PMID 15632090